One subsystem of protein (wtscott31/megasphaera-mjr8396c-gem), a genome-scale metabolic model of an organism or community that the file does not name: 7 reactions and 2 genes.

reaction | equation | compartment | EC | gene rule | PMID
L-Aspartate:2-oxoglutarate aminotransferase | 2-Oxoglutarate + L-Aspartate <-> L-Glutamate + Oxaloacetate | cytosol | 2.6.1.1, 2.6.1.57, 2.6.1.27 | WP_038443973.1 or WP_173401851.1 | -
L-Phenylalanine:2-oxoglutarate aminotransferase | 2-Oxoglutarate + L-Phenylalanine <-> L-Glutamate + Phenylpyruvate | cytosol | 2.6.1.1, 2.6.1.57, 2.6.1.27 | WP_038443973.1 or WP_173401851.1 | -
L-Tyrosine:2-oxoglutarate aminotransferase | 2-Oxoglutarate + L-Tyrosine <-> L-Glutamate + p-hydroxyphenylpyruvate | cytosol | 2.6.1.1, 2.6.1.57, 2.6.1.27 | WP_038443973.1 or WP_173401851.1 | -
L-Cysteine:2-oxoglutarate aminotransferase | 2-Oxoglutarate + L-Cysteine <-> L-Glutamate + Mercaptopyruvate | cytosol | 2.6.1.1, 2.6.1.57, 2.6.1.27 | WP_038443973.1 or WP_173401851.1 | -
L-Cysteate:2-oxoglutarate aminotransferase | 2-Oxoglutarate + L-Cysteate <-> L-Glutamate + 3-Sulfopyruvate | cytosol | 2.6.1.1, 2.6.1.57, 2.6.1.27 | WP_038443973.1 or WP_173401851.1 | -
3-Sulfino-L-alanine:2-oxoglutarate aminotransferase | 2-Oxoglutarate + 3-Sulfinoalanine <-> L-Glutamate + 3-Sulfinopyruvate | cytosol | 2.6.1.1, 2.6.1.57, 2.6.1.27 | WP_038443973.1 or WP_173401851.1 | -
L-erythro-4-Hydroxyglutamate:2-oxoglutarate aminotransferase | 2-Oxoglutarate + (2S,4R)-2-amino-4-hydroxypentanedioate <-> L-Glutamate + (2R)-2-hydroxy-4-oxopentanedioate | cytosol | 2.6.1.1, 2.6.1.57, 2.6.1.27 | WP_038443973.1 or WP_173401851.1 | -

Subsystem: L-aspartate degradation I